Pathway: Porphyrin metabolism - Buchnera aphidicola USDA (Myzus persicae)
KEGG pathway bapu00860
Organism: Buchnera aphidicola USDA (Myzus persicae) (Prokaryotes > Bacteria > Enterobacteria > Buchnera)
Derived from the reference map by orthology, which does not show that the pathway is active here.
Class: Metabolism > Metabolism of cofactors and vitamins

Porphyrins are a group of chemical compounds with the backbone ring structure consisting of four linked pyrrole units. Metal complexes of porphyrins, as well as those of corrinoids with the one-carbon shorter ring structure, play important biological roles. They include iron-containing heme, magnesium-containing chlorophyll, nickel-containing coenzyme F430 and cobalt-containing cobamide (such as vitamin B12 coenzyme) as shown in this map.

Siroheme biosynthesis, glutamyl-tRNA => siroheme (module M00846, partly present)
Step 1: L-Glutamyl-tRNA(Glu) => (S)-4-Amino-5-oxopentanoate. Reaction R04109. No gene is listed for this step.
Step 2: (S)-4-Amino-5-oxopentanoate => 5-Aminolevulinate. Reaction R02272. No gene is listed for this step.
Step 3: 5-Aminolevulinate => Porphobilinogen. Reaction R00036. No gene is listed for this step.
Step 4: Porphobilinogen => Hydroxymethylbilane. 4 Porphobilinogen + H2O <=> Hydroxymethylbilane + 4 Ammonia (R00084, EC 2.5.1.61). Catalysed by hydroxymethylbilane synthase: hemc (BUMPUSDA_CDS00014).
Step 5: Hydroxymethylbilane => Uroporphyrinogen III. Hydroxymethylbilane <=> Uroporphyrinogen III + H2O (R03165, EC 4.2.1.75). Catalysed by uroporphyrinogen-III synthase: hemd (BUMPUSDA_CDS00013).
Step 6: Uroporphyrinogen III => Precorrin 2. 2 S-Adenosyl-L-methionine + Uroporphyrinogen III <=> 2 S-Adenosyl-L-homocysteine + Precorrin 2 (R03194, EC 2.1.1.107). Catalysed by uroporphyrin-III C-methyltransferase / precorrin-2 dehydrogenase / sirohydrochlorin ferrochelatase: cysg (BUMPUSDA_CDS00174).
Step 7: Precorrin 2 => Sirohydrochlorin. Precorrin 2 + NAD+ <=> Sirohydrochlorin + NADH + H+ (R03947, EC 1.3.1.76). Catalysed by uroporphyrin-III C-methyltransferase / precorrin-2 dehydrogenase / sirohydrochlorin ferrochelatase: cysg.
Step 8: Sirohydrochlorin => Siroheme. Siroheme + 2 H+ <=> Fe2+ + Sirohydrochlorin (R02864, EC 4.99.1.4). Catalysed by uroporphyrin-III C-methyltransferase / precorrin-2 dehydrogenase / sirohydrochlorin ferrochelatase: cysg.

Further reactions
* L-Glutamate => L-Glutamyl-tRNA(Glu). tRNA(Glu) + L-Glutamate + ATP <=> L-Glutamyl-tRNA(Glu) + Diphosphate + AMP (R05578, EC 6.1.1.17). Catalysed by glutamyl-tRNA synthetase: gltx (BUMPUSDA_CDS00521).
* Heme => Heme O. Heme + H2O + trans,trans-Farnesyl diphosphate <=> Heme O + Diphosphate (R07411, EC 2.5.1.141). Catalysed by heme o synthase: cyoe (BUMPUSDA_CDS00132).
